L-arginine degradation X (arginine monooxygenase pathway) in an organism or community that the file does not name
Subsystem of L_lactis_NZ9000 (DriesClose/Validation-PaRMMoSaHN), a genome-scale metabolic model of an organism or community that the file does not name. It holds 7 reactions and 1 gene.

reaction | equation | compartment | EC | gene rule | PMID
rxn00231_c0: Acetamide amidohydrolase | H2O + Acetamide => NH3 + Acetate | cytosol | 3.5.1.4 | KDHFCO_00935 | -
rxn01843_c0: 2-phenylacetamide amidohydrolase | H2O + H+ + 2-Phenylacetamide => NH3 + PACT | cytosol | 3.5.1.4 | KDHFCO_00935 | -
rxn02222_c0: Indole-3-acetamide amidohydrolase | H2O + Indole-3-acetamide => NH3 + Indoleacetate | cytosol | 3.5.1.4 | KDHFCO_00935 | -
rxn02275_c0: 4-Guanidinobutanamide amidohydrolase | H2O + 4-Guanidinobutanamide => NH3 + 4-Guanidinobutanoate | cytosol | 3.5.1.4 | KDHFCO_00935 | -
rxn03839_c0: AMID5 | H2O + Acrylamide => NH3 + Acrylate | cytosol | 3.5.1.4 | KDHFCO_00935 | -
rxn03869_c0: Acylamide aminohydrolase | H2O + Benzamide => NH3 + Benzoate | cytosol | 3.5.1.4 | KDHFCO_00935 | -
rxn06522_c0: Monocarboxylic acid amide amidohydrolase | H2O + Monocarboxylic acid amide => NH3 + Carboxylic acid | cytosol | 3.5.1.4 | KDHFCO_00935 | -